AGORA2 Escherichia coli P0304799 3: Nucleotide interconversion
Organism: Escherichia coli P0304799 3
73 reactions and 48 genes.

1. 2,3-Cyclic UMP 3-nucleotidohydrolase, EC 3.1.4.16
   2,3-cyclic UMP(1-) + Water → 3-UMP(2-) + proton  (cytosol)
   Genes: ECP03047993_RS26745

2. 2,3-Cyclic CMP 3-nucleotidohydrolase, EC 3.1.4.16
   2,3-Cyclic CMP + Water → 3-cmp + proton  (cytosol)
   Genes: ECP03047993_RS26745

3. 2,3-Cyclic AMP 3-nucleotidohydrolase, EC 3.1.4.16
   2,3-Cyclic AMP + Water → 3-AMP(2-) + proton  (cytosol)
   Genes: ECP03047993_RS26745

4. 2,3-Cyclic GMP 3-nucleotidohydrolase, EC 3.1.4.16
   2,3-Cyclic GMP + Water → 3-GMP + proton  (cytosol)
   Genes: ECP03047993_RS26745

5. Adenylate Kinase, EC 2.7.4.3
   AMP + ATP ⇌ 2 ADP  (cytosol)
   Genes: 1125651.3.990_17.peg

6. adenylate kinase (Inorganic triphosphate), EC 2.7.4.3
   AMP + triphosphate(5-) ⇌ ADP + Diphosphate  (cytosol)
   Genes: ECP03047993_RS05775

7. Adentylate Kinase (GTP), EC 2.7.4.10, 2.7.4.4
   AMP + GTP ⇌ ADP + GDP  (cytosol)
   Genes: 1125651.3.990_17.peg

8. Adenylate Cyclase, EC 4.6.1.1
   ATP → 3,5-cyclic AMP(1-) + Diphosphate  (cytosol)
   Genes: (ECP03047993_RS24425 or ECP03047993_RS20595 or ECP03047993_RS30460) or (ECP03047993_RS30460 or ECP03047993_RS20595 or ECP03047993_RS24425)

9. ADPribose Diphosphatase, EC 3.6.1.13
   ADPribose + Water → AMP + 2 proton + alpha-D-Ribose 5-phosphate  (cytosol)
   Genes: ECP03047993_RS20490

10. AMP nucleosidase, EC 3.2.2.4
   AMP + Water → Adenine + alpha-D-Ribose 5-phosphate  (cytosol)
   Genes: ECP03047993_RS14375

11. adenine deaminase, EC 3.5.4.2
   Adenine + Water + proton → Hypoxanthine + Ammonium  (cytosol)
   Genes: ECP03047993_RS23680

12. hypoxanthine dehydrogenase, EC 1.17.1.4
   Water + Hypoxanthine + Nicotinamide adenine dinucleotide → proton + Nicotinamide adenine dinucleotide - reduced + Xanthine  (cytosol)
   Genes: ECP03047993_RS04785 or ECP03047993_RS18840 or ECP03047993_RS18845 or ECP03047993_RS18850

13. Purine-Nucleoside Phosphorylase (Xanthosine), EC 2.4.2.-, 2.4.2.1
   hydrogenphosphate + xanthosine ⇌ alpha-D-Ribose 1-phosphate + Xanthine  (cytosol)
   Genes: ECP03047993_RS27850 or ECP03047993_RS16475

14. Purine-Nucleoside Phosphorylase (Adenosine), EC 2.4.2.1
   Adenosine + hydrogenphosphate ⇌ Adenine + alpha-D-Ribose 1-phosphate  (cytosol)
   Genes: ECP03047993_RS27850 or ECP03047993_RS16475

15. Ap4A hydrolase, EC 3.6.1.41
   P(1),P(4)-bis(5-adenosyl) tetraphosphate(4-) + Water → 2 ADP + 2 proton  (cytosol)
   Genes: ECP03047993_RS03440

16. 3, 5-Bisphosphate Nucleotidase, EC 3.1.3.7, 3.1.3.97
   Water + adenosine 3,5-bismonophosphate(4-) → AMP + hydrogenphosphate  (cytosol)
   Genes: ECP03047993_RS26750

17. ATPcytidine 5-Phosphotransferase, EC 2.7.1.213, 2.7.1.48
   ATP + Cytidine → ADP + CMP + proton  (cytosol)
   Genes: ECP03047993_RS14755

18. cytidine kinase (GTP), EC 2.7.1.213, 2.7.1.48
   Cytidine + GTP → CMP + GDP + proton  (cytosol)
   Genes: ECP03047993_RS14755

19. Cytidylate Kinase (CMP), EC 2.7.4.14, 2.7.4.25
   ATP + CMP ⇌ ADP + CDP  (cytosol)
   Genes: ECP03047993_RS08505

20. adenylate kinase (CTP)
   AMP + CTP ⇌ ADP + CDP  (cytosol)
   Genes: 1125651.3.990_17.peg

21. Nucleoside-Diphosphate Kinase (ATP:CDP), EC 2.7.4.6
   ATP + CDP ⇌ ADP + CTP  (cytosol)
   Genes: ECP03047993_RS16865

22. dCTP deaminase, EC 3.5.4.13
   CTP + Water + proton → Ammonium + UTP  (cytosol)
   Genes: ECP03047993_RS14750

23. CTP Synthase (NH3), EC 6.3.4.2
   ATP + Ammonium + UTP → ADP + CTP + 2 proton + hydrogenphosphate  (cytosol)
   Genes: ECP03047993_RS18355

24. UTPcytidine 5-phosphotransferase, EC 2.7.1.48
   Cytidine + UTP → CMP + proton + UDP  (cytosol)
   Genes: ECP03047993_RS14755

25. Nucleoside-Diphosphate Kinase (ATP:UDP), EC 2.7.4.6
   ATP + UDP ⇌ ADP + UTP  (cytosol)
   Genes: 1125651.3.3145_16.peg

26. Uridine triphosphate:AMP phosphotransferase, EC 2.7.4.10
   AMP + UTP ⇌ ADP + UDP  (cytosol)
   Genes: 1125651.3.990_17.peg

27. Ribonucleoside-Diphosphate Reductase (CDP), EC 1.17.4.1
   CDP + Reduced thioredoxin → dCDP + Water + Oxidized thioredoxin  (cytosol)
   Genes: ECP03047993_RS15620 or (ECP03047993_RS17770 and ECP03047993_RS17765 and ECP03047993_RS17775) or ECP03047993_RS15615

28. adenylate kinase (dCTP)
   AMP + dCTP ⇌ ADP + dCDP  (cytosol)
   Genes: 1125651.3.990_17.peg

29. Cytidylate Kinase (dCMP), EC 2.7.4.13, 2.7.4.14, 2.7.4.25
   ATP + dCMP ⇌ ADP + dCDP  (cytosol)
   Genes: ECP03047993_RS08505

30. Nucleoside-Diphosphate Kinase (ATP:dCDP), EC 2.7.4.6
   ATP + dCDP ⇌ ADP + dCTP  (cytosol)
   Genes: ECP03047993_RS16865

31. dCTP deaminase, EC 3.5.4.13
   dCTP + Water + proton → dUTP + Ammonium  (cytosol)
   Genes: ECP03047993_RS14750

32. adenylate kinase (dUTP)
   AMP + dUTP ⇌ ADP + dUDP  (cytosol)
   Genes: 1125651.3.990_17.peg

33. Nucleoside-Diphosphate Kinase (ATP:dUDP), EC 2.7.4.6
   ATP + dUDP ⇌ ADP + dUTP  (cytosol)
   Genes: ECP03047993_RS16865

34. Deoxyguanylate Kinase (dGMP:ATP), EC 2.7.4.12, 2.7.4.13, 2.7.4.8
   ATP + dGMP ⇌ ADP + dGDP  (cytosol)
   Genes: ECP03047993_RS23515 or ECP03047993_RS25995

35. adenylate kinase (dGTP)
   AMP + dGTP ⇌ ADP + dGDP  (cytosol)
   Genes: 1125651.3.990_17.peg

36. Nucleoside-Diphosphate Kinase (ATP:dGDP), EC 2.7.4.6
   ATP + dGDP ⇌ ADP + dGTP  (cytosol)
   Genes: ECP03047993_RS16865

37. Deoxyuridine Kinase (ATP:Deoxyuridine), EC 2.7.1.145, 2.7.1.21
   ATP + Deoxyuridine → ADP + dUMP + proton  (cytosol)
   Genes: ECP03047993_RS10550

38. Thymidylate Synthase, EC 2.1.1.45
   dUMP + 5,10-Methylenetetrahydrofolate → 7,8-Dihydrofolate + dTMP  (cytosol)
   Genes: 1125651.3.3493_20.peg

39. DTMP Kinase, EC 2.7.4.12, 2.7.4.13, 2.7.4.9
   ATP + dTMP → ADP + dTDP  (cytosol)
   Genes: ECP03047993_RS09575

40. adenylate kinase (dTTP)
   AMP + dTTP ⇌ ADP + dTDP  (cytosol)
   Genes: 1125651.3.990_17.peg

41. Nucleoside-Diphosphate Kinase (ATP:dTDP), EC 2.7.4.6
   ATP + dTDP ⇌ ADP + dTTP  (cytosol)
   Genes: ECP03047993_RS16865

42. Deoxyuridine Phosphorylase, EC 2.4.2.1, 2.4.2.2, 2.4.2.3, 2.4.2.4
   Deoxyuridine + hydrogenphosphate ⇌ 2-Deoxy-D-ribose 1-phosphate + uracil  (cytosol)
   Genes: ECP03047993_RS27850

43. guanosine-5-triphosphate,3-diphosphate diphosphatase, EC 3.6.1.40
   Guanosine 3-diphosphate 5-triphosphate + Water → proton + hydrogenphosphate + Guanosine 3,5-bis(diphosphate)  (cytosol)
   Genes: ECP03047993_RS24280

44. guanosine-3,5-bis(diphosphate) 3-diphosphatase, EC 3.1.7.2
   Water + Guanosine 3,5-bis(diphosphate) → GDP + Diphosphate  (cytosol)
   Genes: ECP03047993_RS18375 or ECP03047993_RS23525

45. Inosine hydrolase, EC 3.2.2.8
   Water + Inosine → Hypoxanthine + D-ribose  (cytosol)
   Genes: ECP03047993_RS15265 or ECP03047993_RS03330

46. Nucleoside-Diphosphate Kinase (ATP:GDP), EC 2.7.4.6
   ATP + GDP ⇌ ADP + GTP  (cytosol)
   Genes: ECP03047993_RS16865

47. 5-Nucleotidase (dAMP), EC 3.1.3.5, 3.1.3.89
   dAMP(2-) + Water → 2-deoxyadenosine + hydrogenphosphate  (cytosol)
   Genes: ECP03047993_RS05805

48. Deoxyadenosine Deaminase, EC 3.5.4.4
   2-deoxyadenosine + Water + proton → Deoxyinosine + Ammonium  (cytosol)
   Genes: ECP03047993_RS12530

49. 5-Nucleotidase (AMP), EC 3.1.3.5
   AMP + Water → Adenosine + hydrogenphosphate  (cytosol)
   Genes: ECP03047993_RS05805

50. 5-Nucleotidase (dGMP), EC 3.1.3.5, 3.1.3.89
   dGMP + Water → Deoxyguanosine + hydrogenphosphate  (cytosol)
   Genes: ECP03047993_RS05805

51. Ribonucleoside-Diphosphate Reductase (ADP), EC 1.17.4.1
   ADP + Reduced thioredoxin → dADP + Water + Oxidized thioredoxin  (cytosol)
   Genes: ECP03047993_RS15620 or (ECP03047993_RS17765 and ECP03047993_RS17770 and ECP03047993_RS17775) or ECP03047993_RS15615

52. adenylate kinase (dATP)
   AMP + dATP ⇌ ADP + dADP  (cytosol)
   Genes: 1125651.3.990_17.peg

53. guanylate kinase (GMPdATP), EC 2.7.4.8
   dATP + GMP ⇌ dADP + GDP  (cytosol)
   Genes: ECP03047993_RS25995 or ECP03047993_RS23515

54. Nucleoside-Diphosphate Kinase (ATP:dADP), EC 2.7.4.6
   ATP + dADP ⇌ ADP + dATP  (cytosol)
   Genes: ECP03047993_RS16865

55. ATP:AMP Phosphotransferase Ec:2.7.4.11
   ATP + dAMP(2-) ⇌ ADP + dADP  (cytosol)
   Genes: ECP03047993_RS05775

56. Ribonucleoside-Diphosphate Reductase (GDP), EC 1.17.4.1
   GDP + Reduced thioredoxin → dGDP + Water + Oxidized thioredoxin  (cytosol)
   Genes: ECP03047993_RS15620 or (ECP03047993_RS17770 and ECP03047993_RS17765 and ECP03047993_RS17775) or ECP03047993_RS15615

57. Ribonucleoside-Diphosphate Reductase (UDP), EC 1.17.4.1
   Reduced thioredoxin + UDP → dUDP + Water + Oxidized thioredoxin  (cytosol)
   Genes: ECP03047993_RS15620 or (ECP03047993_RS17775 and ECP03047993_RS17770 and ECP03047993_RS17765) or ECP03047993_RS15615

58. Sulfate Adenylyltransferase, EC 2.7.7.4
   ATP + proton + sulfate → 5-adenylyl sulfate(2-) + Diphosphate  (cytosol)
   Genes: 1125651.3.3415_9.peg or 1125651.3.3416_10.peg

59. Adenylyl-Sulfate Kinase, EC 2.7.1.25
   5-adenylyl sulfate(2-) + ATP → ADP + proton + Phosphoadenosine phosphosulfate  (cytosol)
   Genes: 1125651.3.3414.peg

60. Thymidine Kinase (ATP:Thymidine), EC 2.7.1.145, 2.7.1.21
   ATP + Thymidine → ADP + dTMP + proton  (cytosol)
   Genes: ECP03047993_RS10550

61. UMP Kinase, EC 2.7.4.14, 2.7.4.22, 2.7.4.4
   ATP + UMP ⇌ ADP + UDP  (cytosol)

62. Adenylosuccinate Synthase, EC 6.3.4.4
   L-aspartate + GTP + IMP → N6-(1,2-Dicarboxyethyl)-AMP + GDP + 2 proton + hydrogenphosphate  (cytosol)
   Genes: 1125651.3.5046.peg

63. ITPcytidine 5-phosphotransferase, EC 2.7.4.14
   Cytidine + ITP(3-) → CMP + proton + IDP(3-)  (cytosol)
   Genes: ECP03047993_RS08505

64. Nucleoside-Diphosphate Kinase (ATP:IDP), EC 2.7.4.6
   ATP + IDP(3-) ⇌ ADP + ITP(3-)  (cytosol)
   Genes: ECP03047993_RS16865

65. Guanylate Kinase (GMP:ATP), EC 2.7.4.8
   ATP + GMP ⇌ ADP + GDP  (cytosol)
   Genes: ECP03047993_RS23515 or ECP03047993_RS25995

66. GMP Reductase, EC 1.7.1.7
   GMP + 2 proton + Nicotinamide adenine dinucleotide phosphate - reduced → IMP + Nicotinamide adenine dinucleotide phosphate + Ammonium  (cytosol)
   Genes: 1125651.3.586.peg

67. IMP Dehydrogenase, EC 1.1.1.205
   Water + IMP + Nicotinamide adenine dinucleotide → proton + Nicotinamide adenine dinucleotide - reduced + Xanthosine 5-phosphate  (cytosol)
   Genes: 1125651.3.3134_19.peg

68. GMP Synthase, EC 6.3.5.2
   ATP + L-glutamine + Water + Xanthosine 5-phosphate → AMP + L-glutamate + GMP + 2 proton + Diphosphate  (cytosol)
   Genes: 1125651.3.3135_17.peg

69. 5-Nucleotidase (GMP), EC 3.1.3.5
   GMP + Water → Guanosine + hydrogenphosphate  (cytosol)
   Genes: ECP03047993_RS05805

70. Guanosine ribohydrolase, EC 3.2.2.1
   Guanosine + Water → Guanine + D-ribose  (cytosol)
   Genes: ECP03047993_RS03330 or ECP03047993_RS15265

71. guanosine kinase, EC 2.7.1.73
   ATP + Guanosine → ADP + GMP + proton  (cytosol)
   Genes: ECP03047993_RS05790

72. 5-Nucleotidase (XMP), EC 3.1.3.5
   Water + Xanthosine 5-phosphate → hydrogenphosphate + xanthosine  (cytosol)
   Genes: ECP03047993_RS05805

73. Xanthosine hydrolase, EC 3.2.2.8
   Water + xanthosine → D-ribose + Xanthine  (cytosol)
   Genes: ECP03047993_RS15265 or ECP03047993_RS03330

Genes: ECP03047993_RS26745, ECP03047993_RS23680, 1125651.3.990_17.peg, ECP03047993_RS05775, ECP03047993_RS24425, ECP03047993_RS20595, ECP03047993_RS30460, ECP03047993_RS20490, 1125651.3.3414.peg, 1125651.3.5046.peg, ECP03047993_RS14375, ECP03047993_RS03440, ECP03047993_RS26750, ECP03047993_RS18355, ECP03047993_RS14755, ECP03047993_RS08505, ECP03047993_RS12530, ECP03047993_RS14750, ECP03047993_RS23515, ECP03047993_RS25995, ECP03047993_RS09575, ECP03047993_RS10550, ECP03047993_RS27850, 1125651.3.586.peg, 1125651.3.3135_17.peg, ECP03047993_RS03330, ECP03047993_RS15265, ECP03047993_RS05790, ECP03047993_RS24280, ECP03047993_RS04785, ECP03047993_RS18840, ECP03047993_RS18845, ECP03047993_RS18850, 1125651.3.3134_19.peg, ECP03047993_RS16865, 1125651.3.3145_16.peg, ECP03047993_RS05805, ECP03047993_RS18375, ECP03047993_RS23525, ECP03047993_RS16475, ECP03047993_RS15620, ECP03047993_RS17765, ECP03047993_RS17770, ECP03047993_RS17775, ECP03047993_RS15615, 1125651.3.3415_9.peg, 1125651.3.3416_10.peg, 1125651.3.3493_20.peg